Peptidoglycan biosynthesis in Mycolicibacterium chubuense NBB4
Subsystem of KBase model GCF_000266905.1, a genome-scale metabolic model of Mycolicibacterium chubuense NBB4. It holds 7 reactions and 7 genes.
The model file names no subsystems; reactions are grouped by the subsystem or pathway that their identifiers have in BiGG, VMH, KEGG or MetaCyc, so a group may be only a fragment of its pathway.

- H2O + Bactoprenyl diphosphate => Phosphate + 2 H+ + Undecaprenylphosphate in the cytosol. Undecaprenyl-diphosphate phosphohydrolase (EC 3.6.1.27), encoded by MYCCH_RS02625 and MYCCH_RS15345.
- Undecaprenylphosphate + UDPMurAc(oyl-L-Ala-D-gamma-Glu-L-Lys-D-Ala-D-Ala) <=> UMP + MurAc(oyl-L-Ala-D-gamma-Glu-L-Lys-D-Ala-D-Ala)-diphospho- undecaprenol in the cytosol. UDPMurAc(oyl-L-Ala-D-gamma-Glu-L-Lys-D-Ala-D-Ala):undecaprenyl-phosphate phospho-N-acetylmuramoyl-pentapeptide-transferase (EC 2.7.8.13), encoded by MYCCH_RS15495.
- Undecaprenylphosphate + UDP-N-acetylmuramoyl-L-alanyl-D-glutamyl-6-carboxy-L-lysyl-D-alanyl- D-alanine <=> UMP + Undecaprenyl-diphospho-N-acetylmuramoyl-L-alanyl-D-glutamyl-meso-2-6-diaminopimeloyl-D-alanyl-D-alanine in the cytosol. UDP-N-acetylmuramoyl-L-alanyl-gamma-D-glutamyl-meso-2,6-diaminopimeloyl-D-alanyl-D-alanine:undecaprenyl-phosphate phospho-N-acetylmuramoyl-pentapeptide-transferase (EC 2.7.8.13), encoded by MYCCH_RS15495.
- UDP-N-acetylglucosamine + Undecaprenyl-diphospho-N-acetylmuramoyl-L-alanyl-D-glutamyl-meso-2-6-diaminopimeloyl-D-alanyl-D-alanine <=> UDP + Undecaprenyl-diphospho-N-acetylmuramoyl--N-acetylglucosamine-L-ala-D-glu-meso-2-6-diaminopimeloyl-D-ala-D-ala in the cytosol. UDP-N-acetyl-D-glucosamine:undecaprenyl-diphospho-N-acetylmuramoyl-L-alanyl-gamma-D-glutamyl-meso-2,6-diaminopimeloyl-D-alanyl-D-alanine 4-beta-N-acetylglucosaminlytransferase (EC 2.4.1.227), encoded by MYCCH_RS15480.
- ATP + NH3 + Undecaprenyl-diphospho-N-acetylmuramoyl--N-acetylglucosamine-L-ala-D-glu-meso-2-6-diaminopimeloyl-D-ala-D-ala => ADP + Phosphate + H+ + Undecaprenyl-diphospho-N-acetylmuramoyl-(N-acetylglucosamine)-L-alanyl-D-glutaminyl-meso-2,6-diaminopimeloyl-D-alanyl-D-alanine in the cytosol. Undecaprenyl-diphospho-N-acetylmuramoyl-(N-acetylglucosamine)- (EC 6.3.1.2), encoded by MYCCH_RS23730 and MYCCH_RS15785 and MYCCH_RS15825.
- UDP-N-acetylglucosamine + MurAc(oyl-L-Ala-D-gamma-Glu-L-Lys-D-Ala-D-Ala)-diphospho- undecaprenol <=> UDP + Undecaprenyl-diphospho-N-acetylmuramoyl-(N-acetylglucosamine)-L-alanyl-gamma-D-glutamyl-L-lysyl-D-alanyl-D-alanine in the cytosol. UDP-N-acetyl-D-glucosamine:N-acetyl-alpha-D-muramyl(oyl-L-Ala-gamma-D-Glu-L-Lys-D-Ala-D-Ala)-diphosphoundecaprenol 4-beta-N-acetylglucosaminlytransferase (EC 2.4.1.227), encoded by MYCCH_RS15480.
- ATP + NH3 + Undecaprenyl-diphospho-N-acetylmuramoyl-(N-acetylglucosamine)-L-alanyl-gamma-D-glutamyl-L-lysyl-D-alanyl-D-alanine => ADP + Phosphate + H+ + Undecaprenyl-diphospho-N-acetylmuramoyl-(N-acetylglucosamine)-L-alanyl-D-isoglutaminyl-L-lysyl-D-alanyl-D-alanine in the cytosol. Undecaprenyl-diphospho-N-acetylmuramoyl-(N-acetylglucosamine)-L-alanyl-gamma-D-glutamyl-L-lysyl-D-alanyl-D-alanine:ammonia ligase (ADP-forming) (EC 6.3.5.-), encoded by MYCCH_RS23730 and MYCCH_RS15785 and MYCCH_RS15825.